Lysine biosynthesis - Verrucomicrobia bacterium IMCC26134
KEGG pathway vba00300
Organism: Verrucomicrobia bacterium IMCC26134 (Prokaryotes > Bacteria > Verrucomicrobiota > unclassified Verrucomicrobia)
The steps and any description are KEGG's general ones. This genome's genes are matched to them by orthology.
Class: Metabolism > Amino acid metabolism

Lysine biosynthesis, DAP aminotransferase pathway, aspartate => lysine (module M00527, complete in this genome):
1. L-Aspartate => 4-Phospho-L-aspartate. ATP + L-Aspartate <=> ADP + 4-Phospho-L-aspartate (R00480, EC 2.7.2.4). Catalysed by aspartate kinase: IMCC26134_03765.
2. 4-Phospho-L-aspartate => L-Aspartate 4-semialdehyde. L-Aspartate 4-semialdehyde + Orthophosphate + NADP+ <=> 4-Phospho-L-aspartate + NADPH + H+ (R02291, EC 1.2.1.11). Catalysed by aspartate-semialdehyde dehydrogenase: IMCC26134_07225.
3. L-Aspartate 4-semialdehyde => (2S,4S)-4-Hydroxy-2,3,4,5-tetrahydrodipicolinate. L-Aspartate 4-semialdehyde + Pyruvate <=> (2S,4S)-4-Hydroxy-2,3,4,5-tetrahydrodipicolinate + H2O (R10147, EC 4.3.3.7). Catalysed by 4-hydroxy-tetrahydrodipicolinate synthase: IMCC26134_03330.
4. (2S,4S)-4-Hydroxy-2,3,4,5-tetrahydrodipicolinate => 2,3,4,5-Tetrahydrodipicolinate. 2,3,4,5-Tetrahydrodipicolinate + NAD+ + H2O <=> (2S,4S)-4-Hydroxy-2,3,4,5-tetrahydrodipicolinate + NADH + H+ (R04198, EC 1.17.1.8). Catalysed by 4-hydroxy-tetrahydrodipicolinate reductase: IMCC26134_03325. Alternatively: 2,3,4,5-Tetrahydrodipicolinate + NADP+ + H2O <=> (2S,4S)-4-Hydroxy-2,3,4,5-tetrahydrodipicolinate + NADPH + H+ (R04199, EC 1.17.1.8). Catalysed by 4-hydroxy-tetrahydrodipicolinate reductase: IMCC26134_03325.
5. 2,3,4,5-Tetrahydrodipicolinate <=> LL-2,6-Diaminoheptanedioate. LL-2,6-Diaminoheptanedioate + 2-Oxoglutarate <=> 2,3,4,5-Tetrahydrodipicolinate + L-Glutamate + H2O (R07613, EC 2.6.1.83). Catalysed by LL-diaminopimelate aminotransferase: IMCC26134_10765.
6. LL-2,6-Diaminoheptanedioate <=> meso-2,6-Diaminoheptanedioate (R02735, EC 5.1.1.7). Catalysed by diaminopimelate epimerase: IMCC26134_03990.
7. meso-2,6-Diaminoheptanedioate => L-Lysine. meso-2,6-Diaminoheptanedioate <=> L-Lysine + CO2 (R00451, EC 4.1.1.20). Catalysed by diaminopimelate decarboxylase: IMCC26134_11220.

Lysine biosynthesis, succinyl-DAP pathway, aspartate => lysine (module M00016, partly present):
1. L-Aspartate => 4-Phospho-L-aspartate. Reaction R00480 (IMCC26134_03765), as in step 1 of module M00527.
2. 4-Phospho-L-aspartate => L-Aspartate 4-semialdehyde. Reaction R02291 (IMCC26134_07225), as in step 2 of module M00527.
3. L-Aspartate 4-semialdehyde => (2S,4S)-4-Hydroxy-2,3,4,5-tetrahydrodipicolinate. Reaction R10147 (IMCC26134_03330), as in step 3 of module M00527.
4. (2S,4S)-4-Hydroxy-2,3,4,5-tetrahydrodipicolinate => 2,3,4,5-Tetrahydrodipicolinate. Reaction R04198 (IMCC26134_03325), as in step 4 of module M00527. Alternatively: Reaction R04199 (IMCC26134_03325), as in step 4 of module M00527.
5. 2,3,4,5-Tetrahydrodipicolinate => N-Succinyl-2-L-amino-6-oxoheptanedioate. Reaction R04365. No gene is listed for this step.
6. N-Succinyl-2-L-amino-6-oxoheptanedioate <=> N-Succinyl-LL-2,6-diaminoheptanedioate. N-Succinyl-LL-2,6-diaminoheptanedioate + 2-Oxoglutarate <=> N-Succinyl-2-L-amino-6-oxoheptanedioate + L-Glutamate (R04475, EC 2.6.1.17). Catalysed by acetylornithine/N-succinyldiaminopimelate aminotransferase: IMCC26134_15215.
7. N-Succinyl-LL-2,6-diaminoheptanedioate => LL-2,6-Diaminoheptanedioate. N-Succinyl-LL-2,6-diaminoheptanedioate + H2O <=> Succinate + LL-2,6-Diaminoheptanedioate (R02734, EC 3.5.1.18). Catalysed by succinyl-diaminopimelate desuccinylase: IMCC26134_13960.
8. LL-2,6-Diaminoheptanedioate <=> meso-2,6-Diaminoheptanedioate. Reaction R02735 (IMCC26134_03990), as in step 6 of module M00527.
9. meso-2,6-Diaminoheptanedioate => L-Lysine. Reaction R00451 (IMCC26134_11220), as in step 7 of module M00527.

Further reactions:
* 2-Oxoadipate <=> L-2-Aminoadipate. L-2-Aminoadipate + 2-Oxoglutarate <=> 2-Oxoadipate + L-Glutamate (R01939, EC 2.6.1.39). Catalysed by 2-aminoadipate transaminase: IMCC26134_00910.
* meso-2,6-Diaminoheptanedioate => UDP-N-acetylmuramoyl-L-alanyl-gamma-D-glutamyl-meso-2,6-diaminopimelate. ATP + UDP-N-acetylmuramoyl-L-alanyl-D-glutamate + meso-2,6-Diaminoheptanedioate <=> ADP + Orthophosphate + UDP-N-acetylmuramoyl-L-alanyl-gamma-D-glutamyl-meso-2,6-diaminopimelate (R02788, EC 6.3.2.13). Catalysed by UDP-N-acetylmuramoyl-L-alanyl-D-glutamate--2,6-diaminopimelate ligase: IMCC26134_02580.
* L-Homoserine <=> L-Aspartate 4-semialdehyde. L-Homoserine + NAD+ <=> L-Aspartate 4-semialdehyde + NADH + H+ (R01773, EC 1.1.1.3). Catalysed by homoserine dehydrogenase: IMCC26134_03760.
* L-Homoserine <=> L-Aspartate 4-semialdehyde. L-Homoserine + NADP+ <=> L-Aspartate 4-semialdehyde + NADPH + H+ (R01775, EC 1.1.1.3). Catalysed by homoserine dehydrogenase: IMCC26134_03760.

Modules complete in this genome:
* Lysine biosynthesis, DAP aminotransferase pathway, aspartate => lysine (M00527)
